Plant polysaccharide degradation in Dorea longicatena DSM 13814
Subsystem of MegaModel for ASV00099;seqs=297837;samples=574 from 1 members (ModelSEED/MicrobiomeNotebooks), a genome-scale metabolic model of Dorea longicatena DSM 13814. It holds 6 reactions and 2 genes.
The model file names no subsystems; reactions are grouped by the subsystem or pathway that their identifiers have in BiGG, VMH, KEGG or MetaCyc, so a group may be only a fragment of its pathway.

1. arabinotriose arabinosidase, EC 3.2.1.55
   Arabinotriose + 2 Water → 3 L-arabinose  (extracellular space)
   Genes: 411462.6.peg.1963

2. Inulin degradation by beta-2->1-fructanase
   Chicory inulin + 29 Water → 29 D-Fructose + D-glucose  (cytosol)

3. Beta-2-1 fructan degradation, extracellular, EC 3.2.1.65
   2 Water + Kestose (2 fru, 1 glc inulin-type fructo-oligosaccharide) → 2 D-Fructose + D-glucose  (extracellular space)

4. Beta-2-1 fructan degradation, extracellular, EC 3.2.1.65
   4 Water + Kestopentaose (4 fru, 1 glc inulin-type fructo-oligosaccharide) → 4 D-Fructose + D-glucose  (extracellular space)

5. Beta-2-1 fructan degradation, extracellular, EC 3.2.1.65
   3 Water + Kestotetraose (3 fru, 1 glc inulin-type fructo-oligosaccharide) → 3 D-Fructose + D-glucose  (extracellular space)

6. a-galactosidase (stachyose), EC 3.2.1.22
   Stachyose + Water ⇌ D-Galactose + Raffinose  (cytosol)
   Genes: 411462.6.peg.1547